One subsystem of 1787.14 (emmamglass/ProbioticsAndWomensHealth), a genome-scale metabolic model of Mycobacterium szulgai: 12 reactions and 24 genes.
The model file names no subsystems; reactions are grouped by the subsystem or pathway that their identifiers have in BiGG, VMH, KEGG or MetaCyc, so a group may be only a fragment of its pathway.
Identifiers like brf:E4M01_02255 are KEGG genes, often of other species, which seem to stand in for this genome's matching genes.

- 4-Hydroxy-5-methoxy-1,3-benzenedicarboxylate + H+ -> Vanillate + CO2 in the cytosol. 5-carboxyvanillate 5-carboxy-lyase (vanillate-forming), encoded by brf:E4M01_02255 or rdi:CMV14_14525.
- Vanillin + H2O + NAD <-> NADH + 2 H+ + Vanillate in the cytosol. vanillin:NAD oxidoreductase (EC 1.2.1.67), encoded by phr:C6569_00880.
- Thiobenzamide + NADPH + O2 + H+ <-> Thiobenzamide S-oxide + H2O + NADP in the cytosol. rxn07627 (EC 1.14.13.-), encoded by hoh:Hoch_1842 or mcx:BN42_90387 or mkn:MKAN_13775.
- Thiobenzamide S-oxide + NADPH + O2 + H+ <-> Thiobenzamide S,S-dioxide + H2O + NADP in the cytosol. rxn07628 (EC 1.14.13.-), encoded by hoh:Hoch_1842 or mcx:BN42_90387 or mkn:MKAN_13775.
- Cyanobenzene + H2O <-> Benzamide in the cytosol. benzamide hydro-lyase (EC 4.2.1.84), encoded by shy:SHJG_0832 or bgo:BM43_3445 or myn:MyAD_04355 or hadh:FRZ61_49190.
- Benzamide + H2O -> Benzoate + NH3 in the cytosol. Acylamide aminohydrolase (EC 3.5.1.4), encoded by mcx:BN42_50035 or mshg:MSG_04336 or mtu:Rv2363 or mkn:MKAN_06715 or mter:4434518_02591 or lagg:B0E33_10030 or mcx:BN42_40883 or mxe:MYXE_09750.
- Cyanobenzene + 2 H2O <-> NH3 + Benzoate in the cytosol. Nitrile aminohydrolase (EC 3.5.5.1), encoded by mter:4434518_00326.
- Benzoyl phosphate + H2O -> Phosphate + H+ + Benzoate in the cytosol. Benzoyl phosphate phosphohydrolase (EC 3.6.1.7), encoded by pecq:AD017_30410 or mit:OCO_36180.
- Nitrobenzol + NADPH + H+ <-> Nitrosobenzene + H2O + NADP in the cytosol. nitrosobenzene:NADP+ oxidoreductase (EC 1.7.1.-), encoded by ag:AAK26512.
- NADPH + H+ + Nitrosobenzene <-> N-Hydroxyarylamine + NADP in the cytosol. hydroxylaminobenzene:NADP+ oxidoreductase (EC 1.7.1.-), encoded by ag:AAK26512.
- Anthranilate + NADH + O2 + 3 H+ -> NAD + CO2 + NH3 + Catechol in the cytosol. Anthranilate,Nadh:Oxygen Oxidoreductase (1,2-Hydroxylating, Deaminating, Decarboxylating) (EC 1.14.12.1), encoded by pkc:PKB_2110 or rbu:PG1C_06435.
- NADPH + O2 + 3 H+ + Anthranilate -> NADP + CO2 + NH3 + Catechol in the cytosol. Anthranilate,Nadph:Oxygen Oxidoreductase (1,2-Hydroxylating, Deaminating, Decarboxylating) (EC 1.14.12.1), encoded by pkc:PKB_2110 or rbu:PG1C_06435.

Genes: brf:E4M01_02255, rdi:CMV14_14525, hoh:Hoch_1842, mcx:BN42_90387, mkn:MKAN_13775, mcx:BN42_50035, mshg:MSG_04336, mtu:Rv2363, mkn:MKAN_06715, mter:4434518_02591, lagg:B0E33_10030, mcx:BN42_40883, mxe:MYXE_09750, shy:SHJG_0832, bgo:BM43_3445, myn:MyAD_04355, hadh:FRZ61_49190, pecq:AD017_30410, mit:OCO_36180, phr:C6569_00880, mter:4434518_00326, ag:AAK26512, pkc:PKB_2110, rbu:PG1C_06435

Subsystem: Aminobenzoate degradation